Cardiolipin Biosynthesis CL(18:2(9Z,12Z)/18:4(6Z,9Z,12Z,15Z)/14:0/16:0) (PW301298)

Organism: Mus musculus
Category: Metabolic
Propagated by homology from PW219464

Description
Cardiolipin (CL) is an important component of the inner mitochondrial membrane where it constitutes about 20% of the total lipid composition. It is essential for the optimal function of numerous enzymes that are involved in mitochondrial energy metabolism (Wikipedia). Cardiolipin biosynthesis occurs mainly in the mitochondria, but there also exists an alternative synthesis route for CDP-diacylglycerol that takes place in the endoplasmic reticulum. This second route may supplement this pathway. All membrane-localized enzymes are coloured dark green in the image. First, dihydroxyacetone phosphate (or glycerone phosphate) from glycolysis is used by the cytosolic enzyme glycerol-3-phosphate dehydrogenase [NAD(+)] to synthesize sn-glycerol 3-phosphate. Second, the mitochondrial outer membrane enzyme glycerol-3-phosphate acyltransferase esterifies an acyl-group to the sn-1 position of sn-glycerol 3-phosphate to form 1-acyl-sn-glycerol 3-phosphate (lysophosphatidic acid or LPA). Third, the enzyme 1-acyl-sn-glycerol-3-phosphate acyltransferase converts LPA into phosphatidic acid (PA or 1,2-diacyl-sn-glycerol 3-phosphate) by esterifying an acyl-group to the sn-2 position of the glycerol backbone. PA is then transferred to the inner mitochondrial membrane to continue cardiolipin synthesis. Fourth, magnesium-dependent phosphatidate cytidylyltransferase catalyzes the conversion of PA into CDP-diacylglycerol. Fifth, CDP-diacylglycerol--glycerol-3-phosphate 3-phosphatidyltransferase synthesizes phosphatidylglycerophosphate (PGP). Sixth, phosphatidylglycerophosphatase and protein-tyrosine phosphatase dephosphorylates PGP to form phosphatidylglycerol (PG). Last, cardiolipin synthase catalyzes the synthesis of cardiolipin by transferring a phosphatidyl group from a second CDP-diacylglycerol to PG. It requires a divalent metal cation cofactor.

Proteins
Glycerol-3-phosphate dehydrogenase [NAD(+)], cytoplasmic (Gpd1, P13707); Glycerol-3-phosphate dehydrogenase [NAD(+)], cytoplasmic (Gpd1, Q5DTS5); 1-Acyl-sn-glycerol-3-phosphate acyltransferase epsilon (Agpat5, Q9D1E8); 1-acyl-sn-glycerol-3-phosphate acyltransferase epsilon (Agpat5, Q8CGN6); Phosphatidate cytidylyltransferase 2 (Cds2, Q99L43); Phosphatidate cytidylyltransferase 2 (Cds2, Q6NSU1); CDP-diacylglycerol--glycerol-3-phosphate 3-phosphatidyltransferase, mitochondrial (Pgs1, Q8BHF7); CDP-diacylglycerol--glycerol-3-phosphate 3-phosphatidyltransferase, mitochondrial (Pgs1, Q8R4R7); Phosphatidylglycerophosphatase and protein-tyrosine phosphatase 1 (Ptpmt1, Q66GT5); Phosphatidylglycerophosphatase and protein-tyrosine phosphatase 1 (Ptpmt1, Q9D622); Glycerol-3-phosphate acyltransferase; Cardiolipin synthase

Genes in the diagram
Gpam, Crls1

Metabolites
CDP-DG(14:0/16:0); Coenzyme A; Cytidine monophosphate; Cytidine triphosphate; Dihydroxyacetone phosphate; Glycerol 3-phosphate; Hydrogen Ion; Linoleoyl-CoA; LysoPA(18:2(9Z,12Z)/0:0); NAD; NADH; PA(18:2(9Z,12Z)/18:4(6Z,9Z,12Z,15Z)); PG(16:0/16:0); Phosphate; Pyrophosphate; Stearidonoyl-CoA; Water

Reactions among these elements
1. Dihydroxyacetone phosphate + NADH => Glycerol 3-phosphate + NAD; catalysed by Glycerol-3-phosphate dehydrogenase [NAD(+)], cytoplasmic (Gpd1)
2. Linoleoyl-CoA + Glycerol 3-phosphate => Coenzyme A + LysoPA(18:2(9Z,12Z)/0:0); catalysed by Glycerol-3-phosphate acyltransferase (Gpam), glycerol-3-phosphate acyltransferase
3. LysoPA(18:2(9Z,12Z)/0:0) + Stearidonoyl-CoA => Coenzyme A + PA(18:2(9Z,12Z)/18:4(6Z,9Z,12Z,15Z)); catalysed by 1-Acyl-sn-glycerol-3-phosphate acyltransferase epsilon